One subsystem of 1946118.0 (lanl/friendlyNets), a genome-scale metabolic model of Blautia sp. UBA2945: 7 reactions and 6 genes.
The model file names no subsystems; reactions are grouped by the subsystem or pathway that their identifiers have in BiGG, VMH, KEGG or MetaCyc, so a group may be only a fragment of its pathway.

1. UDP-N-acetylmuramoyl-L-alanyl-D-glutamyl-L-lysine:alanyl-D-alanine, EC 6.3.2.10
   Ala-Ala + UDP-N-acetylmuramoyl-L-alanyl-gamma-D-glutamyl-L-lysine + ATP -> ADP + Phosphate + H+ + UDPMurAc(oyl-L-Ala-D-gamma-Glu-L-Lys-D-Ala-D-Ala)  (cytosol)
   Genes: WP_021651430.1

2. UDPMurAc(oyl-L-Ala-D-gamma-Glu-L-Lys-D-Ala-D-Ala):undecaprenyl-phosphate phospho-N-acetylmuramoyl-pentapeptide-transferase, EC 2.7.8.13
   Undecaprenylphosphate + UDPMurAc(oyl-L-Ala-D-gamma-Glu-L-Lys-D-Ala-D-Ala) <-> MurAc(oyl-L-Ala-D-gamma-Glu-L-Lys-D-Ala-D-Ala)-diphospho- undecaprenol + UMP  (cytosol)
   Genes: WP_015526100.1

3. UDP-N-acetylmuramoyl-L-alanyl-gamma-D-glutamyl-meso-2,6-diaminopimeloyl-D-alanyl-D-alanine:undecaprenyl-phosphate phospho-N-acetylmuramoyl-pentapeptide-transferase, EC 2.7.8.13
   UDP-N-acetylmuramoyl-L-alanyl-D-glutamyl-6-carboxy-L-lysyl-D-alanyl- D-alanine + Undecaprenylphosphate <-> UMP + Undecaprenyl-diphospho-N-acetylmuramoyl-L-alanyl-D-glutamyl-meso-2-6-diaminopimeloyl-D-alanyl-D-alanine  (cytosol)
   Genes: WP_015526100.1

4. UDP-N-acetyl-D-glucosamine:undecaprenyl-diphospho-N-acetylmuramoyl-L-alanyl-gamma-D-glutamyl-meso-2,6-diaminopimeloyl-D-alanyl-D-alanine 4-beta-N-acetylglucosaminlytransferase, EC 2.4.1.227
   UDP-N-acetylglucosamine + Undecaprenyl-diphospho-N-acetylmuramoyl-L-alanyl-D-glutamyl-meso-2-6-diaminopimeloyl-D-alanyl-D-alanine <-> UDP + Undecaprenyl-diphospho-N-acetylmuramoyl--N-acetylglucosamine-L-ala-D-glu-meso-2-6-diaminopimeloyl-D-ala-D-ala  (cytosol)
   Genes: WP_044962288.1

5. UDP-N-acetyl-D-glucosamine:N-acetyl-alpha-D-muramyl(oyl-L-Ala-gamma-D-Glu-L-Lys-D-Ala-D-Ala)-diphosphoundecaprenol 4-beta-N-acetylglucosaminlytransferase, EC 2.4.1.227
   UDP-N-acetylglucosamine + MurAc(oyl-L-Ala-D-gamma-Glu-L-Lys-D-Ala-D-Ala)-diphospho- undecaprenol <-> UDP + Undecaprenyl-diphospho-N-acetylmuramoyl-(N-acetylglucosamine)-L-alanyl-gamma-D-glutamyl-L-lysyl-D-alanyl-D-alanine  (cytosol)
   Genes: WP_044962288.1

6. Undecaprenyl-diphospho-N-acetylmuramoyl-(N-acetylglucosamine)-L-alanyl-gamma-D-glutamyl-L-lysyl-D-alanyl-D-alanine:ammonia ligase (ADP-forming), EC 6.3.5.-
   Undecaprenyl-diphospho-N-acetylmuramoyl-(N-acetylglucosamine)-L-alanyl-gamma-D-glutamyl-L-lysyl-D-alanyl-D-alanine + ATP + NH3 -> Undecaprenyl-diphospho-N-acetylmuramoyl-(N-acetylglucosamine)-L-alanyl-D-isoglutaminyl-L-lysyl-D-alanyl-D-alanine + ADP + Phosphate + H+  (cytosol)
   Genes: WP_021651138.1

7. Undecaprenyl-diphosphate phosphohydrolase, EC 3.6.1.27
   H2O + Bactoprenyl diphosphate -> Phosphate + 2 H+ + Undecaprenylphosphate  (cytosol)
   Genes: WP_021651920.1 or WP_015524826.1

Subsystem: Peptidoglycan biosynthesis